ST31246_grampos_2022gapclosed (jeremymchacon/comets_protocols): Tyrosine metabolism
Organism: an organism or community that the file does not name
6 reactions and 5 genes.
The model file names no subsystems; reactions are grouped by the subsystem or pathway that their identifiers have in BiGG, VMH, KEGG or MetaCyc, so a group may be only a fragment of its pathway.

reaction | equation | compartment | EC | gene rule | PMID
4 Hydroxyphenylpyruvateoxygen oxidoreductase | 3-(4-Hydroxyphenyl)pyruvate + O2 -> CO2 + Homogentisate | cytosol | 1.13.11.27 | ST2698413248 | -
Homogentisateoxygen 1 2 oxidoreductase  decyclizing | O2 + Homogentisate -> H+ + 4 Maleylacetoacetate | cytosol | 1.13.11.5 | ST2698414831 | -
Maleylacetoacetate isomerase | 4 Maleylacetoacetate -> 4 Fumarylacetoacetate | cytosol | 5.2.1.2 | - | -
Fumarylacetoacetase | H2O + 4 Fumarylacetoacetate -> Acetoacetate + Fumarate + H+ | cytosol | 3.7.1.2 | ST2698411458 | -
5 carboxymethyl 2 hydroxymuconate delta isomerase | 5-Carboxymethyl-2-hydroxymuconate -> 5-Carboxy-2-oxohept-3-enedioate | cytosol | 5.3.3.10 | - | -
2-hydroxyhepta-2,4-diene-1,7-dioate isomerase | 2-Hydroxyhepta-2-4-dienedioate <-> 2-Oxohept-3-ene-1,7-dioate | cytosol | - | G_ST2698408098 or ST2698415738 | -

Genes: ST2698413248, ST2698411458, ST2698414831, G_ST2698408098, ST2698415738